AGORA2 Bacteroides sp 3 1 23: Pyrimidine catabolism
Organism: Bacteroides sp 3 1 23
10 reactions and 10 genes.

1. dCMP deaminase irreversible
   dCMP + H2O + H+ → dUMP + Ammonium  (cytosol)
   Genes: 457390.3.peg.4404

2. 5-Nucleotidase (dUMP), EC 3.1.3.5, 3.1.3.89
   dUMP + H2O → Deoxyuridine + phosphate  (cytosol)
   Genes: 457390.3.peg.2257 or (457390.3.peg.3073 and 457390.3.peg.3074) or 457390.3.peg.4146

3. NAD dependent dihydoorotic acid dehydrogenase
   (S)-dihydroorotate + NAD+ → H+ + NADH + Orotate  (cytosol)
   Genes: 457390.3.189_11.peg or 457390.3.190_10.peg

4. DUTP Diphosphatase, EC 3.6.1.-, 3.6.1.23, 3.6.1.9
   dUTP + H2O → dUMP + H+ + Diphosphate  (cytosol)
   Genes: 457390.3.peg.2609 or 457390.3.peg.349

5. 5-Nucleotidase (UMP), EC 3.1.3.5
   H2O + UMP → phosphate + Uridine  (cytosol)
   Genes: 457390.3.peg.2257 or (457390.3.peg.3073 and 457390.3.peg.3074)

6. 5-Nucleotidase (dCMP), EC 3.1.3.5, 3.1.3.89
   dCMP + H2O → Deoxycytidine + phosphate  (cytosol)
   Genes: 457390.3.peg.2257 or (457390.3.peg.3073 and 457390.3.peg.3074)

7. Deoxycytidine Deaminase, EC 3.5.4.5
   Deoxycytidine + H2O + H+ → Deoxyuridine + Ammonium  (cytosol)
   Genes: 457390.3.peg.1521

8. 5-Nucleotidase (CMP), EC 3.1.3.5, 3.1.3.91
   CMP + H2O → Cytidine + phosphate  (cytosol)
   Genes: 457390.3.peg.2257 or (457390.3.peg.3073 and 457390.3.peg.3074)

9. Cytidine Deaminase, EC 3.5.4.5
   Cytidine + H2O + H+ → Ammonium + Uridine  (cytosol)
   Genes: 457390.3.peg.1521

10. 5-Nucleotidase (dTMP), EC 3.1.3.35, 3.1.3.5, 3.1.3.89
   dTMP + H2O → phosphate + Thymidine  (cytosol)
   Genes: 457390.3.peg.2257 or (457390.3.peg.3073 and 457390.3.peg.3074)

Genes: 457390.3.peg.1521, 457390.3.peg.4404, 457390.3.189_11.peg, 457390.3.190_10.peg, 457390.3.peg.2609, 457390.3.peg.349, 457390.3.peg.2257, 457390.3.peg.3073, 457390.3.peg.3074, 457390.3.peg.4146